Cardiolipin Biosynthesis CL(18:2(9Z,12Z)/18:1(9Z)/22:5(7Z,10Z,13Z,16Z,19Z)/18:1(11Z)) (SMP0094854, PW095875)

Organism: Rattus norvegicus
Category: Metabolic

Summary:
Cardiolipin (CL) is an important component of the inner mitochondrial membrane where it constitutes about 20% of the total lipid composition. It is essential for the optimal function of numerous enzymes that are involved in mitochondrial energy metabolism (Wikipedia). Cardiolipin biosynthesis occurs mainly in the mitochondria, but there also exists an alternative synthesis route for CDP-diacylglycerol that takes place in the endoplasmic reticulum. This second route may supplement this pathway. All membrane-localized enzymes are coloured dark green in the image. First, dihydroxyacetone phosphate (or glycerone phosphate) from glycolysis is used by the cytosolic enzyme glycerol-3-phosphate dehydrogenase [NAD(+)] to synthesize sn-glycerol 3-phosphate. Second, the mitochondrial outer membrane enzyme glycerol-3-phosphate acyltransferase esterifies an acyl-group to the sn-1 position of sn-glycerol 3-phosphate to form 1-acyl-sn-glycerol 3-phosphate (lysophosphatidic acid or LPA). Third, the enzyme 1-acyl-sn-glycerol-3-phosphate acyltransferase converts LPA into phosphatidic acid (PA or 1,2-diacyl-sn-glycerol 3-phosphate) by esterifying an acyl-group to the sn-2 position of the glycerol backbone. PA is then transferred to the inner mitochondrial membrane to continue cardiolipin synthesis. Fourth, magnesium-dependent phosphatidate cytidylyltransferase catalyzes the conversion of PA into CDP-diacylglycerol. Fifth, CDP-diacylglycerol--glycerol-3-phosphate 3-phosphatidyltransferase synthesizes phosphatidylglycerophosphate (PGP). Sixth, phosphatidylglycerophosphatase and protein-tyrosine phosphatase dephosphorylates PGP to form phosphatidylglycerol (PG). Last, cardiolipin synthase catalyzes the synthesis of cardiolipin by transferring a phosphatidyl group from a second CDP-diacylglycerol to PG. It requires a divalent metal cation cofactor.

Proteins:
Phosphatidate cytidylyltransferase (Cds2, G3V8W2); Phosphatidylglycerophosphatase and protein-tyrosine phosphatase 1 (Ptpmt1, G3V7B6); CDP-diacylglycerol--glycerol-3-phosphate 3-phosphatidyltransferase (Pgs1, D4A5W8); Cardiolipin synthase (CMP-forming) (Crls1, Q5U2V5); Glycerol-3-phosphate dehydrogenase [NAD(+)] (Gpd1l, D3ZAP9); Glycerol-3-phosphate acyltransferase 2, mitochondrial (Gpat2, D3ZI76); 1-acylglycerol-3-phosphate O-acyltransferase 1

Metabolites:
CDP-DG(18:2(9Z,12Z)/18:1(9Z)); CDP-DG(22:5(7Z,10Z,13Z,16Z,19Z)/18:1(11Z)); CL(18:2(9Z,12Z)/18:1(9Z)/22:5(7Z,10Z,13Z,16Z,19Z)/18:1(11Z)); Coenzyme A; Cytidine monophosphate; Cytidine triphosphate; Dihydroxyacetone phosphate; Glycerol 3-phosphate; Hydrogen Ion; LPA(18:2(9Z,12Z)/0:0); Linoleoyl-CoA; NAD; NADH; Oleoyl-CoA; PA(18:2(9Z,12Z)/18:1(9Z)); PG(18:2(9Z,12Z)/18:1(9Z)); PGP(18:2(9Z,12Z)/18:1(9Z)); Phosphate; Pyrophosphate; Water

Steps:
1. NADH + Dihydroxyacetone phosphate + Hydrogen Ion => NAD + Glycerol 3-phosphate; catalyst: Glycerol-3-phosphate dehydrogenase [NAD(+)], cytoplasmic (Gpd1l)
2. Linoleoyl-CoA + Glycerol 3-phosphate => Coenzyme A + LPA(18:2(9Z,12Z)/0:0); catalyst: Glycerol-3-phosphate acyltransferase 2, mitochondrial (Gpat2)
3. Oleoyl-CoA + LPA(18:2(9Z,12Z)/0:0) => Coenzyme A + PA(18:2(9Z,12Z)/18:1(9Z)); catalyst: 1-acylglycerol-3-phosphate O-acyltransferase 1
4. Transport: PA(18:2(9Z,12Z)/18:1(9Z)) [Mitochondrial Outer Membrane] => PA(18:2(9Z,12Z)/18:1(9Z)) [Mitochondrial Inner Membrane]
5. Cytidine triphosphate + PA(18:2(9Z,12Z)/18:1(9Z)) => CDP-DG(18:2(9Z,12Z)/18:1(9Z)) + Pyrophosphate; catalyst: Phosphatidate cytidylyltransferase (Cds2); EC 2.7.7.41
6. CDP-DG(18:2(9Z,12Z)/18:1(9Z)) + Glycerol 3-phosphate => Cytidine monophosphate + PGP(18:2(9Z,12Z)/18:1(9Z)); catalyst: CDP-diacylglycerol--glycerol-3-phosphate 3-phosphatidyltransferase (Pgs1); EC 2.7.8.5
7. Water + PGP(18:2(9Z,12Z)/18:1(9Z)) => PG(18:2(9Z,12Z)/18:1(9Z)) + Phosphate; catalyst: Phosphatidylglycerophosphatase and protein-tyrosine phosphatase 1 (Ptpmt1)
8. CDP-DG(22:5(7Z,10Z,13Z,16Z,19Z)/18:1(11Z)) + PG(18:2(9Z,12Z)/18:1(9Z)) => Cytidine monophosphate + CL(18:2(9Z,12Z)/18:1(9Z)/22:5(7Z,10Z,13Z,16Z,19Z)/18:1(11Z)); catalyst: Cardiolipin synthase (CMP-forming) (Crls1)

Linked pathways:
Glycolysis via Dihydroxyacetone phosphate